iCTH728 (maranasgroup/iCTH669): Alanine and Aspartate Metabolism
Organism: an organism or community that the file does not name
5 reactions and 14 genes.
The model file names no subsystems; reactions are grouped by the subsystem or pathway that their identifiers have in BiGG, VMH, KEGG or MetaCyc, so a group may be only a fragment of its pathway.

- 2 Oxoglutarate c + L Aspartate c <=> L Glutamate c + Oxaloacetate_c in the cytosol. Aspartate transaminase (EC 2.6.1.1), encoded by CLO1313_RS07420_CDS_1 or CLO1313_RS09395_CDS_1 or CLO1313_RS01930_CDS_1 or CLO1313_RS08370_CDS_1.
- L Alanine c => D Alanine c in the cytosol. Alanine racemase (EC 5.1.1.1), encoded by CLO1313_RS01490_CDS_1 or CLO1313_RS07230_CDS_1.
- L Aspartate c + ATP_c + NH3_c => AMP_c + L Asparagine c + 2 H plus c + PPi_c in the cytosol. Asparagine synthetase (EC 6.3.1.1, 6.3.5.4), encoded by CLO1313_RS10960_CDS_1 or CLO1313_RS08490_CDS_1.
- L Aspartate c + ATP_c + L Glutamine c + H2O_c => AMP_c + L Asparagine c + L Glutamate c + 2 H plus c + PPi_c in the cytosol. Asparagine synthase (glutamine-hydrolysing) (EC 6.3.5.4), encoded by CLO1313_RS08490_CDS_1 or CLO1313_RS10960_CDS_1.
- asptrnaasn_c + ATP_c + L Glutamine c + H2O_c => ADP_c + Asn tRNAAsn c + L Glutamate c + H plus c + Phosphate_c in the cytosol. Aspartyl-tRNA(Asn) amidotransferase (EC 6.3.5.6), encoded by CLO1313_RS06010_CDS_1 or CLO1313_RS06015_CDS_1 or CLO1313_RS11710_CDS_1 or CLO1313_RS06020_CDS_1 or CLO1313_RS11705_CDS_1 or CLO1313_RS11715_CDS_1.

Genes: CLO1313_RS07420_CDS_1, CLO1313_RS09395_CDS_1, CLO1313_RS01930_CDS_1, CLO1313_RS08370_CDS_1, CLO1313_RS01490_CDS_1, CLO1313_RS07230_CDS_1, CLO1313_RS10960_CDS_1, CLO1313_RS08490_CDS_1, CLO1313_RS06010_CDS_1, CLO1313_RS06015_CDS_1, CLO1313_RS11710_CDS_1, CLO1313_RS06020_CDS_1, CLO1313_RS11705_CDS_1, CLO1313_RS11715_CDS_1